One subsystem of Generated from BioCyc Pathway/Genome Database (bernardnguyen/RetSynth), a genome-scale metabolic model of an organism or community that the file does not name: 3 reactions and 16 genes.

reaction | equation | compartment | EC | gene rule | PMID
1.8.98.1-RXN | methanophenazine + coenzyme B + coenzyme M ⇌ CoB-CoM heterodisulfide + dihydromethanophenazine | CCO-CYTOSOL | 1.8.98.1 | (Mbar_A1599 and Mbar_A1598) or () or (G-341 and G-322 and G-323 and G-324 and G-325 and G-326) | -
Methanosarcina-phenazine hydrogenase | methanophenazine + H2 → dihydromethanophenazine | CCO-CYTOSOL | 1.12.98.3 | G-9449 and G-9450 and G-9451 | -
RXN-8106 | a reduced coenzyme F420 + methanophenazine → an oxidized coenzyme F420 + dihydromethanophenazine | CCO-CYTOSOL | 1.5.98.- | G-9452 and G-9453 and G-9454 and G-9455 and G-9456 | -

Genes: Mbar_A1599, Mbar_A1598, G-341, G-322, G-323, G-324, G-325, G-326, G-9449, G-9450, G-9451, G-9452, G-9453, G-9454, G-9455, G-9456

Subsystem: coenzyme B/coenzyme M regeneration I (methanophenazine-dependent)